One subsystem of AGORA2 Erysipelatoclostridium nov ERR2221240, a genome-scale metabolic model of Erysipelatoclostridium nov ERR2221240, version 2.01: 9 reactions and 20 genes.

reaction | equation | compartment | EC | gene rule | PMID
Carbamoyl-Phosphate Synthase (Glutamine-Hydrolysing) | 2 ATP + L-glutamine + H2O + Bicarbonate => 2 ADP + Carbamoyl phosphate + L-glutamate + 2 H+ + phosphate | cytosol | 6.3.5.5 | ERR2221240.contigs.RAST.CDS.66 and (ERR2221240.contigs.RAST.CDS.65 or ERR2221240.contigs.RAST.CDS.1483) | -
aspartate carbamoyltransferase | L-aspartate + Carbamoyl phosphate => N-Carbamoyl-L-aspartate + H+ + phosphate | cytosol | 2.1.3.2 | ERR2221240.contigs.RAST.CDS.2383 | -
Dihydroorotase | (S)-dihydroorotate + H2O <=> N-Carbamoyl-L-aspartate + H+ | cytosol | 3.5.2.3 | ERR2221240.contigs.RAST.CDS.2382 | -
CTP Synthase (Glutamine) | ATP + L-glutamine + H2O + UTP => ADP + CTP + L-glutamate + 2 H+ + phosphate | cytosol | 6.3.4.2 | ERR2221240.contigs.RAST.CDS.68 | -
dihydoorotic acid dehydrogenase (quinone8) | (S)-dihydroorotate + Ubiquinone-8 => Orotate + Ubiquinol-8 | cytosol | 1.3.5.2 | (ERR2221240.contigs.RAST.CDS.480 or ERR2221240.contigs.RAST.CDS.2381) and ERR2221240.contigs.RAST.CDS.2380 | -
Orotidine-5-phosphate pyrophosphate phosphoribosyltransferase | Orotate + 5-Phospho-alpha-D-ribose 1-diphosphate => Orotidine 5-phosphate + Diphosphate | cytosol | 2.4.2.10 | ERR2221240.contigs.RAST.CDS.260 | -
Orotidine-5-Phosphate Decarboxylase | H+ + Orotidine 5-phosphate => CO2 + UMP | cytosol | 4.1.1.23 | ERR2221240.contigs.RAST.CDS.261 | -
dihydroorotic acid (menaquinone-8) | (S)-dihydroorotate + Menaquinone 8 => Menaquinol 8 + Orotate | cytosol | 1.3.5.2 | (ERR2221240.contigs.RAST.CDS.480 or ERR2221240.contigs.RAST.CDS.2381) and ERR2221240.contigs.RAST.CDS.2380 | -
yUMP synthetase | alpha-D-Ribose 5-phosphate + uracil <=> H2O + Pseudouridine 5-phosphate | cytosol | 4.2.1.70 | (ERR2221240.contigs.RAST.CDS.512 and ERR2221240.contigs.RAST.CDS.2282) or (ERR2221240.contigs.RAST.CDS.685 and ERR2221240.contigs.RAST.CDS.559 and ERR2221240.contigs.RAST.CDS.1048 and (ERR2221240.contigs.RAST.CDS.1278 or ERR2221240.contigs.RAST.CDS.585) and (ERR2221240.contigs.RAST.CDS.582 or ERR2221240.contigs.RAST.CDS.2246) and unknown gene) | -

Subsystem: Pyrimidine synthesis